AGORA2 Blautia wexlerae AGR2146: CoA synthesis
Organism: Blautia wexlerae AGR2146
8 reactions and 6 genes.

1. acyl-carrier protein synthase (ACPS1), EC 2.7.8.7
   apoprotein + CoA -> acyl carrier protein + H+ + adenosine 3,5-bismonophosphate(4-)  (cytosol)

2. 2 dehydropantoate 2 reductase (DPRr), EC 1.1.1.169
   2-Dehydropantoate + H+ + NADPH <-> NADP+ + (R)-Pantoate  (cytosol)
   Genes: G599_RS0103495 or G599_RS0100030

3. Pantothenate Kinase (PNTK), EC 2.7.1.33
   ATP + (R)-Pantothenate -> D-4-Phosphopantothenate + ADP + H+  (cytosol)
   Genes: G599_RS0103565

4. Phosphopantothenate-Cysteine Ligase (PPNCL3), EC 6.3.2.-, 6.3.2.5
   D-4-Phosphopantothenate + ATP + L-cysteine -> N-((R)-4-Phosphopantothenoyl)-L-cysteine + AMP + H+ + Diphosphate  (cytosol)
   Genes: G599_RS0103560

5. Phosphopantothenoylcysteine Decarboxylase (PPCDC), EC 4.1.1.36
   N-((R)-4-Phosphopantothenoyl)-L-cysteine + H+ -> CO2 + Pantetheine 4-phosphate  (cytosol)
   Genes: G599_RS0103560 and G599_RS0103560

6. Phosphopantetheine Adenylyltransferase (Ec 2.7.7.3) (PTPAT)
   ATP + H+ + Pantetheine 4-phosphate -> Dephospho-CoA + Diphosphate  (cytosol)
   Genes: G599_RS0106425

7. Dephospho Coenzyme A Kinase (DPCOAK), EC 2.7.1.24
   ATP + Dephospho-CoA -> ADP + CoA + H+  (cytosol)
   Genes: G599_RS0108660

8. (R)-4-Phosphopantothenate:L-Cysteine Ligase Ec:6.3.2.5 (r0671)
   D-4-Phosphopantothenate + CTP + L-cysteine -> N-((R)-4-Phosphopantothenoyl)-L-cysteine + CMP + H+ + Diphosphate  (cytosol)
   Genes: G599_RS0103560

Genes: G599_RS0108660, G599_RS0103495, G599_RS0100030, G599_RS0103565, G599_RS0103560, G599_RS0106425